AGORA2 Enterococcus faecium UAA1280: Vitamin B6 metabolism
Organism: Enterococcus faecium UAA1280
4 reactions and 5 genes.

- D-Erythrose 4-phosphate + H2O + NAD+ <=> 4-Phospho-D-erythronate + 2 H+ + NADH in the cytosol. Erythrose 4-phosphate dehydrogenase (EC 1.2.1.72), encoded by 1158553.3.1615.peg or 1158553.3.799.peg.
- 4-Phospho-D-erythronate + NAD+ <=> H+ + NADH + 2-Oxo-3-hydroxy-4-phosphobutanoate in the cytosol. Erythronate 4-phosphate (4per) dehydrogenase (EC 1.1.1.290), encoded by 1158553.3.2071_4.peg or 1158553.3.2799_4.peg.
- Glyceraldehyde 3-phosphate + L-glutamine + D-ribulose 5-phosphate(2-) => L-glutamate + 3 H2O + H+ + phosphate + Pyridoxal 5-phosphate in the cytosol. Pyridoxine biosynthesis glutamine amidotransferase (EC 2.4.2.-), no gene assigned.
- ATP + Pyridoxal => ADP + H+ + Pyridoxal 5-phosphate in the cytosol. Pyridoxal Kinase (EC 2.7.1.35), encoded by 1158553.3.1513_12.peg.